Amino Acid Metabolism in an organism or community that the file does not name
Subsystem of 939 (emmaatlls/git_repository_emma), a genome-scale metabolic model of an organism or community that the file does not name. It holds 16 reactions and 6 genes.
The model file names no subsystems; reactions are grouped by the subsystem or pathway that their identifiers have in BiGG, VMH, KEGG or MetaCyc, so a group may be only a fragment of its pathway.

reaction | equation | compartment | EC | gene rule | PMID
Acetolactate synthase | (S)-2-Acetolactate + Thiamine diphosphate <=> Hydroxy ethyl Thiamin diphosphate + Pyruvate | cytosol | 2.2.1.6 | - | -
Aminopeptidase | Gly asn L + H2O <=> L-Asparagine + Glycine | cytosol | - | GFFONJ_04052 | -
Aminopeptidase | Gly asp L + H2O <=> L-Aspartate + Glycine | cytosol | - | GFFONJ_04052 | -
Aminopeptidase | Ala L asp L + H2O <=> L-Alanine + L-Aspartate | cytosol | - | GFFONJ_04052 | -
Aminopeptidase | H2O + H+ + Met L ala L C8H16N2O3S <=> L-Alanine + L-Methionine | cytosol | - | GFFONJ_04052 | -
Aminopeptidase | Ala L glu L + H2O <=> L-Alanine + L-Glutamate | cytosol | - | GFFONJ_04052 | -
Aminopeptidase | Gly glu L + H2O <=> L-Glutamate + Glycine | cytosol | - | GFFONJ_04052 | -
Ornithine transacetylase | N2-Acetyl-L-ornithine + L-Glutamate <=> N-Acetyl-L-glutamate + Ornithine | cytosol | 2.3.1.35 | GFFONJ_01476 | -
L-Aspartate 2-oxoglutarate aminotransferase | L-Arogenate + Oxaloacetate <=> L-Aspartate + Prephenate + H+ | cytosol | - | GFFONJ_03088 | -
Aminopeptidase | Gly pro L C7H12N2O3 + H2O => Glycine + H+ + L-Proline | cytosol | - | GFFONJ_04052 | -
Aminopeptidase | H2O + Proline-histidine-glutamine tripeptide => L-Glutamate + L-Histidine + L-Proline | cytosol | - | GFFONJ_04052 | -
Aminopeptidase | H2O + Serine-glutamine-glycine tripeptide => L-Glutamate + Glycine + L-Serine | cytosol | - | GFFONJ_04052 | -
Carboxyspermidine dehydrogenase | L-Aspartate 4-semialdehyde + H+ + NADPH + Putrescine => Carboxyspermidine + H2O + NADP+ | cytosol | 1.5.1.43 | GFFONJ_03003 | -
Carboxynorspermidine decarboxylase | Carboxyspermidine + H+ => CO2 + Spermidine | cytosol | 4.1.1.96 | GFFONJ_03002 | -
Homoserine kinase | ATP + L-Homoserine => ADP + O-Phospho-L-homoserine + H+ | cytosol | - | - | -
PUTA3 | L-Glutamate 5-semialdehyde + H2O + NAD+ => L-Glutamate + 2 H+ + NADH | cytosol | 1.2.1.88, 1.5.1.12 | GFFONJ_04060 | -

Genes: GFFONJ_04052, GFFONJ_03002, GFFONJ_03003, GFFONJ_03088, GFFONJ_01476, GFFONJ_04060